One subsystem of SRR9220442.asm1 (Gibbons-Lab/2021_microbiome_course_data), a genome-scale metabolic model of an organism or community that the file does not name: 7 reactions and 1 gene.
The model file names no subsystems; reactions are grouped by the subsystem or pathway that their identifiers have in BiGG, VMH, KEGG or MetaCyc, so a group may be only a fragment of its pathway.

reaction | equation | compartment | EC | gene rule | PMID
Levulinate CoA ligase | 4 Oxopentanoate + ATP + Coenzyme A -> 4 Oxopentanoyl CoA + AMP + Diphosphate | cytosol | - | - | -
4 Oxopentanoyl CoA 4 dehydrogenase (NAD) | 4 Oxopentanoyl CoA + H+ + Nicotinamide adenine dinucleotide - reduced -> 4 Hydroxypentanoyl CoA + Nicotinamide adenine dinucleotide | cytosol | - | k141_17_188 | -
4 Hydroxypentanoyl CoA kinase | 4 Hydroxypentanoyl CoA + ATP -> 4 Phosphooxypentanoyl CoA + ADP + H+ | cytosol | - | - | -
4 (Phosphooxy pentanoyl CoA mutase | 4 Phosphooxypentanoyl CoA -> 3 Pentenoyl CoA + Phosphate | cytosol | - | - | -
4 (Phosphooxy pentanoyl CoA mutase | 3 Pentenoyl CoA <-> 2 Pentenoyl CoA | cytosol | - | - | -
4 (Phosphooxy pentanoyl CoA mutase | 2 Pentenoyl CoA + H2O -> 3-Hydroxypentoyl-CoA | cytosol | - | - | -
4 Oxopentanoyl CoA 4 dehydrogenase (NADP) | 4 Oxopentanoyl CoA + H+ + Nicotinamide adenine dinucleotide phosphate - reduced -> 4 Hydroxypentanoyl CoA + Nicotinamide adenine dinucleotide phosphate | cytosol | - | k141_17_188 | -

Subsystem: Alternate Carbon, Levulinate Metabolism